Pathway: Biotin metabolism - Burkholderia ambifaria MC40-6
KEGG pathway bac00780
Organism: Burkholderia ambifaria MC40-6 (Prokaryotes > Bacteria > Betaproteobacteria > Burkholderia)
Projected from a reference pathway through KEGG orthologs, so not all of it need apply to this organism.
Class: Metabolism > Metabolism of cofactors and vitamins

Biotin biosynthesis, pimeloyl-ACP/CoA => biotin (module M00123, complete in this genome):
(1) Pimeloyl-[acyl-carrier protein] => 8-Amino-7-oxononanoate. Pimeloyl-[acyl-carrier protein] + L-Alanine <=> 8-Amino-7-oxononanoate + Acyl-carrier protein + CO2 (R10124, EC 2.3.1.47). Catalysed by 8-amino-7-oxononanoate synthase: BamMC406_2844.
(2) New starting compound: Pimeloyl-CoA => 8-Amino-7-oxononanoate. Pimeloyl-CoA + L-Alanine <=> 8-Amino-7-oxononanoate + CoA + CO2 (R03210, EC 2.3.1.47). Catalysed by 8-amino-7-oxononanoate synthase: BamMC406_2844.
(3) 8-Amino-7-oxononanoate => 7,8-Diaminononanoate. S-Adenosyl-L-methionine + 8-Amino-7-oxononanoate <=> S-Adenosyl-4-methylthio-2-oxobutanoate + 7,8-Diaminononanoate (R03231, EC 2.6.1.62). Catalysed by adenosylmethionine---8-amino-7-oxononanoate aminotransferase: BamMC406_2843.
(4) 7,8-Diaminononanoate => Dethiobiotin. ATP + 7,8-Diaminononanoate + CO2 <=> ADP + Orthophosphate + Dethiobiotin (R03182, EC 6.3.3.3). Catalysed by dethiobiotin synthetase: BamMC406_2845.
(5) Dethiobiotin => Biotin. Dethiobiotin + Sulfur donor + 2 S-Adenosyl-L-methionine + 2 e- + 2 H+ <=> Biotin + 2 L-Methionine + 2 5'-Deoxyadenosine (R01078, EC 2.8.1.6). Catalysed by biotin synthase: BamMC406_2846.

Pimeloyl-ACP biosynthesis, BioC-BioH pathway, malonyl-ACP => pimeloyl-ACP (module M00572, partly present):
(1) Malonyl-[acyl-carrier protein] => Malonyl-[acp] methyl ester. S-Adenosyl-L-methionine + Malonyl-[acyl-carrier protein] <=> S-Adenosyl-L-homocysteine + Malonyl-[acp] methyl ester (R09543, EC 2.1.1.197). Catalysed by malonyl-CoA O-methyltransferase: BamMC406_2766.
(2) Malonyl-[acp] methyl ester => 3-Ketoglutaryl-[acp] methyl ester. Malonyl-[acp] methyl ester + Malonyl-[acyl-carrier protein] <=> 3-Ketoglutaryl-[acp] methyl ester + CO2 + Acyl-carrier protein (R10115, EC 2.3.1.179, 2.3.1.41). Catalysed by 3-oxoacyl-[acyl-carrier-protein] synthase I: BamMC406_4087, BamMC406_4083, BamMC406_2685; 3-oxoacyl-[acyl-carrier-protein] synthase II: BamMC406_4086, BamMC406_1005.
(3) 3-Ketoglutaryl-[acp] methyl ester => 3-Hydroxyglutaryl-[acp] methyl ester. 3-Ketoglutaryl-[acp] methyl ester + NADPH + H+ <=> 3-Hydroxyglutaryl-[acp] methyl ester + NADP+ (R10116, EC 1.1.1.100). Catalysed by 3-oxoacyl-[acyl-carrier protein] reductase: BamMC406_4703, BamMC406_1337, BamMC406_2399, BamMC406_3517, BamMC406_4634, BamMC406_2677, BamMC406_2329, BamMC406_2208, BamMC406_4085, BamMC406_1003, BamMC406_2294, BamMC406_3582, BamMC406_3192, BamMC406_4640, BamMC406_5538, BamMC406_5255.
(4) 3-Hydroxyglutaryl-[acp] methyl ester => Enoylglutaryl-[acp] methyl ester. 3-Hydroxyglutaryl-[acp] methyl ester <=> Enoylglutaryl-[acp] methyl ester + H2O (R10117, EC 4.2.1.59). Catalysed by 3-hydroxyacyl-[acyl-carrier-protein] dehydratase: BamMC406_1910.
(5) Enoylglutaryl-[acp] methyl ester => Glutaryl-[acp] methyl ester. Reaction R10118. No gene is listed for this step.
(6) Glutaryl-[acp] methyl ester => 3-Ketopimeloyl-[acp] methyl ester. Glutaryl-[acp] methyl ester + Malonyl-[acyl-carrier protein] <=> 3-Ketopimeloyl-[acp] methyl ester + CO2 + Acyl-carrier protein (R10119, EC 2.3.1.179, 2.3.1.41). Catalysed by 3-oxoacyl-[acyl-carrier-protein] synthase I: BamMC406_4087, BamMC406_4083, BamMC406_2685; 3-oxoacyl-[acyl-carrier-protein] synthase II: BamMC406_4086, BamMC406_1005.
(7) 3-Ketopimeloyl-[acp] methyl ester => 3-Hydroxypimeloyl-[acp] methyl ester. 3-Ketopimeloyl-[acp] methyl ester + NADPH + H+ <=> 3-Hydroxypimeloyl-[acp] methyl ester + NADP+ (R10120, EC 1.1.1.100). Catalysed by 3-oxoacyl-[acyl-carrier protein] reductase: BamMC406_4703, BamMC406_1337, BamMC406_2399, BamMC406_3517, BamMC406_4634, BamMC406_2677, BamMC406_2329, BamMC406_2208, BamMC406_4085, BamMC406_1003, BamMC406_2294, BamMC406_3582, BamMC406_3192, BamMC406_4640, BamMC406_5538, BamMC406_5255.
(8) 3-Hydroxypimeloyl-[acp] methyl ester => Enoylpimeloyl-[acp] methyl ester. 3-Hydroxypimeloyl-[acp] methyl ester <=> Enoylpimeloyl-[acp] methyl ester + H2O (R10121, EC 4.2.1.59). Catalysed by 3-hydroxyacyl-[acyl-carrier-protein] dehydratase: BamMC406_1910.
(9) Enoylpimeloyl-[acp] methyl ester => Pimeloyl-[acyl-carrier protein] methyl ester. Reaction R10122. No gene is listed for this step.
(10) Pimeloyl-[acyl-carrier protein] methyl ester => Pimeloyl-[acyl-carrier protein]. Reaction R09725. No gene is listed for this step.

Further reactions:
8-Amino-7-(carboxyamino)nonanoate => Dethiobiotin. 8-Amino-7-(carboxyamino)nonanoate + ATP <=> Dethiobiotin + ADP + Orthophosphate (R12934, EC 6.3.3.3). Catalysed by dethiobiotin synthetase: BamMC406_2845.
Biotin => Biotinyl-5'-AMP. ATP + Biotin <=> Diphosphate + Biotinyl-5'-AMP (R01074, EC 6.3.4.15). Catalysed by BirA family transcriptional regulator, biotin operon repressor / biotin---[acetyl-CoA-carboxylase] ligase: BamMC406_2816.
Biotinyl-5'-AMP => Holo-[carboxylase]. Biotinyl-5'-AMP + Apo-[carboxylase] <=> AMP + Holo-[carboxylase] (R05145, EC 6.3.4.15). Catalysed by BirA family transcriptional regulator, biotin operon repressor / biotin---[acetyl-CoA-carboxylase] ligase: BamMC406_2816.

Modules complete in this genome:
Biotin biosynthesis, pimeloyl-ACP/CoA => biotin (M00123)
